L-proline biosynthesis III (from L-ornithine) in an organism or community that the file does not name
Subsystem of Core_model_1_0_0_alpha (Subasree514/Flux_Simulations), a genome-scale metabolic model of an organism or community that the file does not name. It holds 5 reactions.

1. ORNITHINE-GLU-AMINOTRANSFORASE-RXN:Ornithine--oxo-acid aminotransferase (ORNITHINE_GLU_AMINOTRANSFORASE_RXN_m), EC 2.6.1.13
   2-KETOGLUTARATE + L-ORNITHINE <-> L GLUTAMATE GAMMA SEMIALDEHYDE + L-Glutamate  (mitochondrion)

2. SPONTPRO-RXN:NIL (SPONTPRO_RXN_m)
   L GLUTAMATE GAMMA SEMIALDEHYDE <-> H+ + L-DELTA-PYRROLINE_5-CARBOXYLATE + H2O  (mitochondrion)

3. SPONTPRO-RXN:NIL (SPONTPRO_RXN_c)
   L-GLUTAMATE-GAMMA-SEMIALDEHYDE_c <-> L-DELTA1-PYRROLINE-5-CARBOXYLATE_c + H2O  (cytoplasm)

4. PYRROLINECARBREDUCT-RXN:Pyrroline-5-carboxylate reductase (PYRROLINECARBREDUCT_RXN_NADP_c), EC 1.5.1.2
   H+ + NADPH + L-DELTA1-PYRROLINE-5-CARBOXYLATE_c -> NADP + L-Proline  (cytoplasm)

5. PYRROLINECARBREDUCT-RXN:Pyrroline-5-carboxylate reductase (PYRROLINECARBREDUCT_RXN_NAD_c), EC 1.5.1.2
   H+ + NADH + L-DELTA1-PYRROLINE-5-CARBOXYLATE_c -> NAD + L-Proline  (cytoplasm)